One subsystem of output_orthofinder_from_LF82 (PaulineGHG/aucomana), a genome-scale metabolic model of an organism or community that the file does not name: 3 reactions and 2 genes.

1. uroporphyrinogen-III C-methyltransferase
   S-adenosyl-L-methionine + uroporphyrinogen-III → H+ + S-adenosyl-L-homocysteine + precorrin-1  (cytosol)
   Genes: (EC042_3630) or (EC042_4178)

2. uroporphyrinogen-III C-methyltransferase
   S-adenosyl-L-methionine + precorrin-1 → S-adenosyl-L-homocysteine + precorrin-2  (cytosol)
   Genes: EC042_4178

3. Siroheme synthase
   NAD+ + precorrin-2 → 2 H+ + sirohydrochlorin + NADH  (cytosol)
   Genes: EC042_3630

Subsystem: factor 430 biosynthesis